Reactions with no subsystem in Escherichia coli KTE84
Subsystem of AGORA2 Escherichia coli KTE84, a genome-scale metabolic model of Escherichia coli KTE84, version 2.01. It holds 39 reactions and 18 genes.

1. ATP synthase (four protons for one ATP), periplasmatic
   ADP [cytosol] + 4 H+ [periplasm] + phosphate [cytosol] -> ATP [cytosol] + H2O [cytosol] + 3 H+ [cytosol]

2. cytochrome oxidase bd (ubiquinol-8: 2 protons), periplasmatic
   2 H+ [cytosol] + 0.5 O2 [cytosol] + Ubiquinol-8 [cytosol] -> H2O [cytosol] + 2 H+ [periplasm] + Ubiquinone-8 [cytosol]

3. formate dehydrogenase (quinone-8: 2 protons), periplasmatic
   Formate [cytosol] + 3 H+ [cytosol] + Ubiquinone-8 [cytosol] -> CO2 [cytosol] + 2 H+ [periplasm] + Ubiquinol-8 [cytosol]

4. FMNH2-dependent monooxygenase, EC 1.14.14.5
   Reduced FMN + Isethionic acid + O2 -> FMN + glycolaldehyde + H2O + H+ + Sulfite  (cytosol)
   Genes: A1W3_RS14025 or WP_000055973.1

5. FMNH2-dependent monooxygenase (methanesulfonate), EC 1.14.14.34, 1.14.14.5, 1.14.14.
   Reduced FMN + methanesulfonate + O2 -> formaldehyde + FMN + H2O + H+ + Sulfite  (cytosol)
   Genes: A1W3_RS14025 or WP_000055973.1

6. FMNH2-dependent monooxygenase (ethanesulfonate)
   ethanesulfonate + Reduced FMN + O2 -> Acetaldehyde + FMN + H2O + H+ + Sulfite  (cytosol)
   Genes: A1W3_RS14025 or WP_000055973.1

7. FMNH2-dependent monooxygenase (butanesulfonate), EC 1.14.14.5
   butanesulfonate + Reduced FMN + O2 -> Butanal + FMN + H2O + H+ + Sulfite  (cytosol)
   Genes: WP_000055973.1 or A1W3_RS14025

8. FMN-dependent monooxygenase (hexanesulfonate)
   Reduced FMN + hexanesulfonate + O2 -> FMN + H2O + H+ + hexanal + Sulfite  (cytosol)
   Genes: WP_000055973.1 or A1W3_RS14025

9. FMNH2-dependent monooxygenase (sulfoacetate)
   Reduced FMN + O2 + sulfoacetate -> FMN + glyoxylate + H2O + H+ + Sulfite  (cytosol)
   Genes: WP_000055973.1 or A1W3_RS14025

10. Fe2 NAD oxidoreductase
   2 Fe2+ + H+ + NAD+ <-> 2 Fe3+ + NADH  (cytosol)
   Genes: A1W3_RS14830

11. bio1
   0.0030965 10-Formyltetrahydrofolate + 0.0030965 2-Demethylmenaquinone 8 + 0.0030965 5-Methyltetrahydrofolate + 0.0030965 acyl carrier protein + 0.025011 Peptidoglycan polymer (n subunits) + 0.0030965 Adenosylcobalamin + 0.42793 L-alanine + 0.0030965 S-Adenosyl-L-methionine + 0.2467 L-arginine + 0.20083 L-asparagine + 0.20083 L-aspartate + 40.1102 ATP + 0.0030965 calcium(2+) + 0.0030965 Chloride + 0.010648 cardiolipin (tetraoctadecanoyl, n-C18:0) + 0.010648 cardiolipin (14-methyl-hexadecanoyl, anteiso-C17) + 0.010648 cardiolipin (15-methyl-hexadecanoyl, iso-C17) + 0.0030965 CoA + 0.0030965 Co2+ + 0.025011 core oligosaccharide lipid A + 0.084104 CTP + 0.0030965 Cu2+ + 0.076147 L-cysteine + 0.0157 dATP + 0.016341 dCTP + 0.016341 dGTP + DNA replication + 0.02504 dTDP-L-rhamnose + 0.0157 dTTP + 0.0030965 FAD + 0.0030965 Fe2+ + 0.0030965 Fe3+ + 0.21909 L-glutamine + 0.21909 L-glutamate + 0.50987 Glycine + 0.0030965 Reduced glutathione + 0.13541 GTP + 35.5403 H2O + 0.079264 L-histidine + 0.2418 L-isoleucine + 0.0030965 potassium + 0.02504 KDO(2)-lipid IV(A) with laurate + 0.37539 L-leucine + 0.28544 L-lysine + 0.1278 L-methionine + 0.0030965 magnesium + 0.0030965 Mn2+ + 0.0030965 Menaquinone 8 + 0.0030965 NAD+ + 0.0030965 NADP+ + 0.010648 phosphatidylethanolamine (dioctadecanoyl, n-C18:0) + 0.010648 Phosphatidylethanolamine (14-methyl-hexadecanoyl, anteiso-C17) + 0.010648 Phosphatidylethanolamine (15-methyl-hexadecanoyl, iso-C17) + 0.010648 Phosphatidylglycerol (dioctadecanoyl, n-C18:0) + 0.010648 Phosphatidylglycerol (14-methyl-hexadecanoyl, anteiso-C17) + 0.010648 Phosphatidylglycerol (15-methyl-hexadecanoyl, iso-C17) + 0.15452 L-phenylalanine + 0.0030965 Protoheme + 0.18435 L-proline + Protein biosynthesis + 0.0030965 Putrescine + 0.0030965 Pyridoxal 5-phosphate + 0.0030965 Ubiquinone-8 + 0.0030965 Riboflavin + RNA transcription + 0.17946 L-serine + 0.0030965 Siroheme + 0.0030965 sulfate + 0.0030965 Spermidine + 0.0030965 5,6,7,8-Tetrahydrofolate + 0.0030965 Thiamine diphosphate + 0.21107 L-threonine + 0.047202 L-tryptophan + 0.12068 L-tyrosine + 0.025011 Undecaprenyl diphosphate + 0.090832 UTP + 0.35223 L-valine + 0.0030965 Zinc -> 0.025011 Peptidoglycan polymer (n-1 subunits) + 40 ADP + 0.0030965 apoprotein + Produced biomass + 0.0030965 Cobinamide + 0.0030965 5,6-Dimethylbenzimidazole + 40 H+ + 39.9969 phosphate + 0.4846 Diphosphate  (cytosol)

12. flavin reductase (NAD), EC 1.5.1.36, 1.5.1.41
   H+ + NADH + Riboflavin -> NAD+ + Reduced riboflavin  (cytosol)
   Genes: A1W3_RS16190

13. frdo, EC 1.18.1.2
   Reduced ferredoxin + NADP+ -> Oxidized ferredoxin + H+ + NADPH  (cytosol)
   Genes: WP_000796345.1 or A1W3_RS20965

14. hydrogen:ferredoxin oxidoreductase, EC 1.12.7.2
   Reduced ferredoxin -> Oxidized ferredoxin + Hydrogen  (cytosol)

15. hydrogenase (ubiquinone-8: 2 protons), periplasmatic
   Hydrogen [cytosol] + 2 H+ [cytosol] + Ubiquinone-8 [cytosol] -> 2 H+ [periplasm] + Ubiquinol-8 [cytosol]

16. Hydrogenase (menaquinone8: 2 protons), periplasmatic
   Hydrogen [cytosol] + 2 H+ [cytosol] + Menaquinone 8 [cytosol] -> 2 H+ [periplasm] + Menaquinol 8 [cytosol]

17. Cytochrome oxidase, proton pump (Menaquinol), periplasmatic
   4 H+ [cytosol] + Menaquinol 8 [cytosol] + 0.5 O2 [cytosol] -> H2O [cytosol] + 4 H+ [periplasm] + Menaquinone 8 [cytosol]

18. NADH dehydrogenase (menaquinone-8 & 0 protons), EC 1.6.5.3
   H+ + Menaquinone 8 + NADH -> Menaquinol 8 + NAD+  (cytosol)
   Genes: A1W3_RS13260 or WP_001295966.1

19. cytochrome oxidase bd (menaquinol-8: 2 protons), periplasmatic
   2 H+ [cytosol] + Menaquinol 8 [cytosol] + 0.5 O2 [cytosol] -> H2O [cytosol] + 2 H+ [periplasm] + Menaquinone 8 [cytosol]

20. Dimethyl sulfoxide reductase (Menaquinol 8), EC 1.8.5.3
   Dimethyl sulfoxide + Menaquinol 8 -> Dimethyl sulfide + H2O + Menaquinone 8  (cytosol)
   Genes: A1W3_RS14425 and A1W3_RS14420 and A1W3_RS14415

21. Dimethyl sulfoxide reductase (Menaquinol), periplasmatic
   Dimethyl sulfoxide [periplasm] + Menaquinol 8 [cytosol] -> Dimethyl sulfide [periplasm] + H2O [periplasm] + Menaquinone 8 [cytosol]

22. Ammonia-forming cytochrome c nitrite reductase, periplasmic (Menaquinol), periplasmatic
   2 H+ [periplasm] + 3 Menaquinol 8 [cytosol] + Nitrite [periplasm] -> 2 H2O [periplasm] + 3 Menaquinone 8 [cytosol] + Ammonium [periplasm]

23. Nitrate reductase (Menaquinol-8), periplasmatic
   2 H+ [cytosol] + Menaquinol 8 [cytosol] + Nitrate [cytosol] -> H2O [cytosol] + 2 H+ [periplasm] + Menaquinone 8 [cytosol] + Nitrite [cytosol]

24. Cytochrome c nitrite reductase, EC 1.7.2.2
   6 Ferricytochrome c + 2 H2O + Ammonium <-> 6 Ferrocytochrome C + 8 H+ + Nitrite  (cytosol)
   Genes: A1W3_RS23240 or A1W3_RS20090

25. Respiratory nitrate reductase, periplasmic (Menaquinol), periplasmatic
   Menaquinol 8 [cytosol] + Nitrate [periplasm] -> H2O [periplasm] + Menaquinone 8 [cytosol] + Nitrite [periplasm]

26. Ammonia-forming cytochrome c nitrite reductase, periplasmic (Ubiquinol), periplasmatic
   2 H+ [periplasm] + Nitrite [periplasm] + 3 Ubiquinol-8 [cytosol] -> 2 H2O [periplasm] + Ammonium [periplasm] + 3 Ubiquinone-8 [cytosol]

27. Trimethylamine N-oxide reductase (menaquinol 8), EC 1.6.6.9
   H+ + Menaquinol 8 + Trimethylamine N-oxide -> H2O + Menaquinone 8 + trimethylamine  (cytosol)
   Genes: A1W3_RS14415 and A1W3_RS14420 and A1W3_RS14425

28. Trimethylamine N-oxide reductase menaquinol 8 (extracellular) irreversible, periplasmatic
   H+ [periplasm] + Menaquinol 8 [cytosol] + Trimethylamine N-oxide [periplasm] -> H2O [periplasm] + Menaquinone 8 [cytosol] + trimethylamine [periplasm]

29. Trimethylamine N-oxide reductase demethylmenaquinol 8 (extracellular), periplasmatic
   2-Demethylmenaquinol 8 [cytosol] + H+ [periplasm] + Trimethylamine N-oxide [periplasm] <-> 2-Demethylmenaquinone 8 [cytosol] + H2O [periplasm] + trimethylamine [periplasm]

30. Hydrogenase (Demethylmenaquinone-8: 2 protons), EC 1.12.99.6
   2-Demethylmenaquinone 8 + Hydrogen -> 2-Demethylmenaquinol 8  (cytosol)
   Genes: (A1W3_RS04640 or A1W3_RS13875) and (A1W3_RS04655 or A1W3_RS13870)

31. Dimethyl sulfoxide reductase (Demethylmenaquinol 8), EC 1.8.5.3
   2-Demethylmenaquinol 8 + Dimethyl sulfoxide -> 2-Demethylmenaquinone 8 + Dimethyl sulfide + H2O  (cytosol)
   Genes: A1W3_RS14420 and A1W3_RS14415 and A1W3_RS14425

32. NADH dehydrogenase (demethylmenaquinone-8 & 0 protons), EC 1.6.5.3
   2-Demethylmenaquinone 8 + H+ + NADH -> 2-Demethylmenaquinol 8 + NAD+  (cytosol)
   Genes: WP_001295966.1 or A1W3_RS13260

33. Dimethyl sulfoxide reductase (2-demethylmenaquinone), periplasmatic
   2-Demethylmenaquinol 8 [cytosol] + Dimethyl sulfoxide [periplasm] -> 2-Demethylmenaquinone 8 [cytosol] + Dimethyl sulfide [periplasm] + H2O [periplasm]

34. Trimethylamine N-oxide reductase (demethylmenaquinol 8), EC 1.6.6.9
   2-Demethylmenaquinol 8 + H+ + Trimethylamine N-oxide -> 2-Demethylmenaquinone 8 + H2O + trimethylamine  (cytosol)
   Genes: A1W3_RS14420 and A1W3_RS14415 and A1W3_RS14425

35. NADH dehydrogenase (ubiquinone-8 ), EC 1.6.5.3
   H+ + NADH + Ubiquinone-8 -> NAD+ + Ubiquinol-8  (cytosol)
   Genes: A1W3_RS13260 or WP_001295966.1

36. NADH dehydrogenase (ubiquinone-8 & 3.5 protons), periplasmatic
   4.5 H+ [cytosol] + NADH [cytosol] + Ubiquinone-8 [cytosol] -> 3.5 H+ [periplasm] + NAD+ [cytosol] + Ubiquinol-8 [cytosol]

37. Nitrate reductase (Ubiquinol-8), periplasmatic
   2 H+ [cytosol] + Nitrate [cytosol] + Ubiquinol-8 [cytosol] -> H2O [cytosol] + 2 H+ [periplasm] + Nitrite [cytosol] + Ubiquinone-8 [cytosol]

38. Respiratory nitrate reductase, periplasmic (Ubiquinol), periplasmatic
   Nitrate [periplasm] + Ubiquinol-8 [cytosol] -> H2O [periplasm] + Nitrite [periplasm] + Ubiquinone-8 [cytosol]

39. sn-glycerol 3-phosphate:quinone oxidoreductase
   Glycerol 3-phosphate + Chinone <-> Dihydroxyacetone phosphate + Hydroquinone  (cytosol)
   Genes: WP_000448159.1